One subsystem of bg11-EX_photon_e:95.61-rnase_mutant_39Context_Model (extrevaro/e-merlin), a genome-scale metabolic model of an organism or community that the file does not name: 12 reactions and 15 genes.
The model file names no subsystems; reactions are grouped by the subsystem or pathway that their identifiers have in BiGG, VMH, KEGG or MetaCyc, so a group may be only a fragment of its pathway.

1. Aldehyde dehydrogenase (acetaldehyde, NAD), EC 1.2.1.3, 1.2.1.5
   H2O + NAD+ + Acetaldehyde <=> 2 H+ + NADH + Acetate  (cytosol)
   Genes: SGL_RS15360

2. Glycerol dehydrogenase, EC 1.1.1.6
   NAD+ + Glycerol => H+ + NADH + Dihydroxyacetone  (cytosol)
   Genes: SGL_RS11025

3. Glycerol kinase, EC 2.7.1.30
   ATP C10H12N5O13P3 + Glycerol => ADP C10H12N5O10P2 + H+ + Glycerol 3-phosphate  (cytosol)
   Genes: SGL_RS11095

4. Hexokinase (D-fructose:ATP), EC 2.7.1.1, 2.7.1.4
   ATP C10H12N5O13P3 + D-Fructose => ADP C10H12N5O10P2 + H+ + D-Fructose 6-phosphate  (cytosol)
   Genes: SGL_RS06955

5. Hydroxypyruvate reductase (NADH), EC 1.1.1.26, 1.1.1.29, 1.1.1.81
   H+ + NADH + Hydroxypyruvate => NAD+ + (R)-Glycerate  (cytosol)
   Genes: SGL_RS08600 or SGL_RS17385

6. Lacaldehyde reductase (S-propane-1,2-diol forming), EC 1.1.1.77
   H+ + NADH + L-Lactaldehyde <=> NAD+ + (S)-Propane-1,2-diol  (cytosol)
   Genes: SGL_RS15360

7. Phosphomannomutase, EC 5.4.2.8
   D-Mannose 1-phosphate <=> D-Mannose 6-phosphate  (cytosol)
   Genes: SGL_RS09775 or SGL_RS17400

8. Phosphopentomutase, EC 5.4.2, 5.4.2.2, 5.4.2.7
   Alpha-D-Ribose 1-phosphate <=> Alpha-D-Ribose 5-phosphate  (cytosol)
   Genes: SGL_RS07655

9. Phosphofructokinase, EC 2.7.1.11, 2.7.1.144, 2.7.1.56
   ATP C10H12N5O13P3 + D-Tagatose 6-phosphate => ADP C10H12N5O10P2 + H+ + D-Tagatose 1,6-biphosphate  (cytosol)
   Genes: SGL_RS03255

10. Phosphoglucomutase, EC 5.4.2.2, 5.4.2.5, 5.4.2.8
   D-Glucose 1-phosphate <=> D-Glucose 6-phosphate  (cytosol)
   Genes: SGL_RS17740

11. Phosphoglycolate phosphatase, EC 3.1.3.18
   H2O + 2-Phosphoglycolate => Phosphate + Glycolate C2H3O3  (cytosol)
   Genes: SGL_RS04365 or SGL_RS06975 or SGL_RS18055

12. UDPglucose 4-epimerase, EC 5.1.3.2
   UDPglucose <=> UDPgalactose  (cytosol)
   Genes: SGL_RS08980

Subsystem: Alternate Carbon Metabolism